L-phenylalanine biosynthesis I in Treponema bryantii NK4A124
Subsystem of Treponema_bryantii_NK4A124_[TrebryNK4A124_FD]-draft (thh32/MiMiC2), a genome-scale metabolic model of Treponema bryantii NK4A124. It holds 3 reactions and 1 gene.

- 2-Oxoglutarate + L-Tryptophan <-> L-Glutamate + Indolepyruvate in the cytosol. L-Tryptophan:2-oxoglutarate aminotransferase (EC 2.6.1.1, 2.6.1.57, 2.6.1.27), encoded by scaffold00004_81710_80571.
- 2-Oxoglutarate + L-Phenylalanine <-> L-Glutamate + Phenylpyruvate in the cytosol. L-Phenylalanine:2-oxoglutarate aminotransferase (EC 2.6.1.1, 2.6.1.57, 2.6.1.27), encoded by scaffold00004_81710_80571.
- 2-Oxoglutarate + 5-Hydroxy-L-tryptophan <-> L-Glutamate + 5-Hydroxyindolepyruvate in the cytosol. 5-Hydroxy-L-tryptophan:2-oxoglutarate aminotransferase (EC 2.6.1.1, 2.6.1.57, 2.6.1.27), encoded by scaffold00004_81710_80571.